938288.17 (emmamglass/ProbioticsAndWomensHealth): D-Alanine metabolism
Organism: Fenollaria massiliensis
3 reactions and 4 genes.
The model file names no subsystems; reactions are grouped by the subsystem or pathway that their identifiers have in BiGG, VMH, KEGG or MetaCyc, so a group may be only a fragment of its pathway.
Identifiers like pbq:C3V37_00660 are KEGG genes, often of other species, which seem to stand in for this genome's matching genes.

reaction | equation | compartment | EC | gene rule | PMID
ALAR | L-Alanine ⇌ D-Alanine | cytosol | 5.1.1.1 | pbq:C3V37_00660 | -
D-Alanine:poly(ribitol phosphate) ligase (AMP-forming) | D-Alanine + (Ribitol phosphate)n + ATP ⇌ O-D-Alanyl-poly(ribitol phosphate) + PPi + AMP + H+ | cytosol | 6.1.1.13 | afc:AFAEC_1310 or pbq:C3V37_04375 | -
ALAALAr | ATP + 2 D-Alanine → ADP + Phosphate + H+ + Ala-Ala | cytosol | 6.3.2.4 | pbq:C3V37_07670 | -

Genes: afc:AFAEC_1310, pbq:C3V37_04375, pbq:C3V37_00660, pbq:C3V37_07670